AGORA2 Yersinia enterocolitica subsp palearctica 556 8265: Aminosugar metabolism
Organism: Yersinia enterocolitica subsp palearctica 556 8265
19 reactions and 33 genes.

1. N-Acetylneuraminate lyase (ACNML), EC 4.1.3.3
   N-acetylneuraminate → N-acetyl-D-mannosamine + Pyruvate  (cytosol)
   Genes: (YEPF_RS12590 or WP_005164889.1) or (YEPF_RS12590 or WP_005164889.1)

2. N-Acetyl-D-Mannosamine Kinase (AMANK), EC 2.7.1.60
   N-acetyl-D-mannosamine + ATP → N-acetyl-D-mannosamine 6-phosphate(2-) + ADP + H+  (cytosol)
   Genes: YEPF_RS12600 or WP_005164882.1 or WP_005164886.1

3. N-acetylmannosamine 6-phosphate epimerase (AMANAPEr), EC 5.1.3.9
   N-acetyl-D-mannosamine 6-phosphate(2-) ⇌ N-acetyl-D-glucosamine 6-phosphate(2-)  (cytosol)
   Genes: WP_071598534.1 or YEPF_RS12595

4. Phosphoacetylglucosamine Mutase (ACGAMPM), EC 5.4.2.3
   N-acetyl-D-glucosamine 6-phosphate(2-) ⇌ N-Acetyl-D-glucosamine 1-phosphate  (cytosol)
   Genes: WP_005159072.1 or WP_005163426.1 or YEPF_RS07560

5. UDP-N-Acetylglucosamine Diphosphorylase (UAGDP), EC 2.7.7.23
   N-Acetyl-D-glucosamine 1-phosphate + H+ + UTP → Diphosphate + UDP-N-acetyl-alpha-D-glucosamine(2-)  (cytosol)
   Genes: 940287.3.35_5_4.peg

6. UDP-N-acetylglucosamine 2-epimerase (UAG2E), EC 5.1.3.14
   UDP-N-acetyl-alpha-D-glucosamine(2-) ⇌ UDP-N-acetyl-D-mannosamine  (cytosol)
   Genes: YEPF_RS01515

7. UDP-N-acetyl-D-mannosamine oxidoreductase (UACMAMO), EC 1.1.1.336
   H2O + 2 NAD+ + UDP-N-acetyl-D-mannosamine → 3 H+ + 2 NADH + UDP-N-acetyl-D-mannosaminouronate  (cytosol)
   Genes: WP_005162605.1 or YEPF_RS01520

8. UDP-N-acetyl-D-glucosamine 2-epimerase (Hydrolysis) (UAG2EMA), EC 3.2.1.183, 5.1.3.14, 5.1.3.7
   H2O + UDP-N-acetyl-alpha-D-glucosamine(2-) ⇌ N-acetyl-D-mannosamine + H+ + UDP  (cytosol)
   Genes: YEPF_RS01515

9. UDP-N-Acetylglucosamine 4-Epimerase (UAG4E), EC 5.1.3.7
   UDP-N-acetyl-alpha-D-glucosamine(2-) ⇌ UDP-N-acetyl-D-galactosamine(2-)  (cytosol)
   Genes: YEPF_RS17195 or (WP_005158984.1 or YEPF_RS17195 or YEPF_RS17985)

10. UDP-N-acetylglucosamine acyltransferase (UAGAAT), EC 2.3.1.129
   (R)-3-Hydroxytetradecanoyl-[acyl-carrier protein] + UDP-N-acetyl-alpha-D-glucosamine(2-) ⇌ acyl carrier protein + UDP-3-O-(3-hydroxytetradecanoyl)-N-acetylglucosamine  (cytosol)
   Genes: YEPF_RS12120 or WP_005164034.1 or YEPF_RS08980

11. UDP-N-acetylglucosamine 1-carboxyvinyltransferase (EC 2.5.1.7) (UAGCVT_r)
   Phosphoenolpyruvate + UDP-N-acetyl-alpha-D-glucosamine(2-) ⇌ phosphate + UDP-N-acetyl-3-O-(1-carboxyvinyl)-D-glucosamine  (cytosol)
   Genes: YEPF_RS02890 or WP_005162439.1

12. N-Acetylglucosamine-6-Phosphate Deacetylase (AGDC), EC 3.5.1.25
   N-acetyl-D-glucosamine 6-phosphate(2-) + H2O → Acetate + D-Glucosamine 6-phosphate  (cytosol)
   Genes: YEPF_RS17540 or WP_005163358.1

13. Glucosamine-6-Phosphate Deaminase (G6PDA), EC 3.5.99.6
   D-Glucosamine 6-phosphate + H2O → D-Fructose 6-phosphate + Ammonium  (cytosol)
   Genes: WP_005163359.1 or YEPF_RS17535

14. Glutamine-Fructose-6-Phosphate Transaminase (GF6PTA), EC 2.6.1.16
   D-Fructose 6-phosphate + L-glutamine → D-Glucosamine 6-phosphate + L-glutamate  (cytosol)
   Genes: 940287.3.36.peg

15. Hexosaminidase (AHEXASE3), EC 3.2.1.52
   N,N-diacetylchitobiose + H2O ⇌ 2 N-acetyl-D-glucosamine  (cytosol)
   Genes: YEPF_RS03250 or YEPF_RS17510

16. CDPglucose 4,6-hydro-lyase (CDPGHL), EC 4.2.1.45
   CDPglucose → CDP-4-dehydro-6-deoxy-D-glucose + H2O  (cytosol)
   Genes: YEPF_RS04975 or WP_005165260.1

17. CMP Sialic Acid Synthase (CMPSAS), EC 2.7.7.43
   N-acetylneuraminate + CTP → CMP-N-acetyl-beta-neuraminate(2-) + Diphosphate  (cytosol)
   Genes: YEPF_RS16435

18. UDPglucosamine 4-epimerase (G4E)
   UDP-glucosamine ⇌ UDP-galactosamine  (cytosol)
   Genes: YEPF_RS17195 or YEPF_RS17985 or WP_005158984.1

19. Acetyl-CoA:N-acetylneuraminate 4-O-acetyltransferase (NANAT)
   Acetyl-CoA + N-acetylneuraminate ⇌ N-Acetyl-4-O-acetylneuraminate + CoA  (cytosol)
   Genes: WP_005164152.1